Cysteine and methionine metabolism - Chlamydia trachomatis RC-F/69
KEGG pathway ctcf00270
Organism: Chlamydia trachomatis RC-F/69 (Prokaryotes > Bacteria > Chlamydiota > Chlamydia)
The steps and any description are KEGG's general ones. This genome's genes are matched to them by orthology.
Class: Metabolism > Amino acid metabolism

## Reactions
  5'-Methylthioadenosine => S-Methyl-5-thio-D-ribose 1-phosphate. 5'-Methylthioadenosine + Orthophosphate <=> Adenine + S-Methyl-5-thio-D-ribose 1-phosphate (R01402, EC 2.4.2.28). Catalysed by purine-nucleoside/S-methyl-5'-thioadenosine phosphorylase / adenosine deaminase: CTRC69_00300.
  L-Aspartate => 4-Phospho-L-aspartate. ATP + L-Aspartate <=> ADP + 4-Phospho-L-aspartate (R00480, EC 2.7.2.4). Catalysed by aspartate kinase: CTRC69_01915.
  4-Phospho-L-aspartate => L-Aspartate 4-semialdehyde. L-Aspartate 4-semialdehyde + Orthophosphate + NADP+ <=> 4-Phospho-L-aspartate + NADPH + H+ (R02291, EC 1.2.1.11). Catalysed by aspartate-semialdehyde dehydrogenase: CTRC69_01920.
  3-Sulfino-L-alanine => 3-Sulfinylpyruvate. 3-Sulfino-L-alanine + 2-Oxoglutarate <=> 3-Sulfinylpyruvate + L-Glutamate (R02619, EC 2.6.1.1). Catalysed by aspartate aminotransferase: CTRC69_03385.
  L-Cysteine <=> Mercaptopyruvate. L-Cysteine + 2-Oxoglutarate <=> Mercaptopyruvate + Glutamate (R00896, EC 2.6.1.1). Catalysed by aspartate aminotransferase: CTRC69_03385.
  L-Cysteate <=> 3-Sulfopyruvate. L-Cysteate + 2-Oxoglutarate <=> 3-Sulfopyruvate + L-Glutamate (R02433, EC 2.6.1.1). Catalysed by aspartate aminotransferase: CTRC69_03385.
  (2R)-3-Sulfolactate <=> 3-Sulfopyruvate. (2R)-3-Sulfolactate + NAD+ <=> 3-Sulfopyruvate + NADH + H+ (R07136, EC 1.1.1.37). Catalysed by malate dehydrogenase: CTRC69_01985.
